One subsystem of 2_gapfilling_blastp (AuReMe/MeneVal), a genome-scale metabolic model of an organism or community that the file does not name: 5 reactions and 7 genes.

- aldehydo-D-arabinose 5-phosphate <=> D-ribulose 5-phosphate in the cytosol. D-Arabinose-5-phosphate ketol-isomerase, encoded by (c3957) or (c3262).
- aldehydo-D-arabinose 5-phosphate <=> D-arabinofuranose 5-phosphate in the cytosol. RXN-16804, no gene assigned.
- D-arabinofuranose 5-phosphate + phosphoenolpyruvate + H2O => 3-deoxy-D-manno-octulosonate 8-phosphate + phosphate in the cytosol. 2-dehydro-3-deoxyphosphooctonate aldolase, encoded by (c2263) or (c1674).
- 3-deoxy-D-manno-octulosonate 8-phosphate + H2O => 3-deoxy-α-D-manno-2-octulosonate + phosphate in the cytosol. 3-Deoxy-D-manno-octulosonate-8-phosphate 8-phosphohydrolase, encoded by c3958.
- 3-deoxy-α-D-manno-2-octulosonate + CTP => CMP-3-deoxy-β-D-manno-octulosonate + diphosphate in the cytosol. 3-deoxy-manno-octulosonate cytidylyltransferase, encoded by (c3689) or (c1059).

Genes: c3689, c1059, c3957, c3262, c3958, c2263, c1674

Subsystem: CMP-3-deoxy-D-manno-octulosonate biosynthesis